One subsystem of Path2Models BMID000000141248, a genome-scale metabolic model of Methanoregula boonei (strain 6A8): 15 reactions and 30 genes.
The model assigns no subsystems; reactions are grouped by the KEGG pathway of their KEGG reaction, so a group may be only a fragment of its pathway. Arrows are two-way because the pipeline did not curate directions.

1. CTP:riboflavin 5'-phosphotransferase, EC 2.7.1.161
   H(+) + CDP + flavin mononucleotide <=> riboflavin + CTP(3-)  (intracellular)
   Genes: MBOO_RS00815 or MetaCyc_GH2T_161_MONOMER

2. 6,7-Dimethyl-8-(1-D-ribityl)lumazine:6,7-dimethyl-8-(1-D-ribityl)lumazine 2,3-butanediyltransferase, EC 2.5.1.9
   H(+) + riboflavin + 5-amino-6-(D-ribitylamino)uracil <=> H(+) + 2 6,7-dimethyl-8-(1-D-ribityl)lumazine  (intracellular)
   Genes: ribC or MetaCyc_GH2T_54_MONOMER

3. 5-amino-6-(D-ribitylamino)uracil butanedionetransferase, EC 2.5.1.78, 2.5.1.9
   H(+) + 6,7-dimethyl-8-(1-D-ribityl)lumazine + 2 H2O + phosphate <=> H(+) + 1-deoxy-L-glycero-tetrulose 4-phosphate + 5-amino-6-(D-ribitylamino)uracil  (intracellular)
   Genes: ribH or MetaCyc_GH2T_55_MONOMER

4. R07280, EC 3.1.3.-
   5-amino-6-(D-ribitylamino)uracil + phosphate <=> 5-amino-6-(5-phospho-D-ribitylamino)uracil + H2O  (intracellular)

5. 5-amino-6-(5-phosphoribitylamino)uracil:NADP+ 1'-oxidoreductase, EC 1.1.1.193
   H(+) + 5-amino-6-(5-phospho-D-ribosylamino)uracil + NADPH <=> 5-amino-6-(5-phospho-D-ribitylamino)uracil + NADP(+)  (intracellular)
   Genes: MetaCyc_GH2T_822_MONOMER or MetaCyc_GH2T_928_MONOMER

6. 2,5-diamino-6-(5-phospho-D-ribitylamino)pyrimidin-4(3H)-one:NADP+ 1'-oxidoreductase, EC 1.1.1.302
   H(+) + NADPH + 2,5-diamino-4-hydroxy-6-(5-phosphonatoribosylamino)pyrimidine(3-) <=> 2,5-diamino-6-(1-D-ribitylamino)pyrimidin-4(3H)-one 5'-phosphate + NADP(+)  (intracellular)
   Genes: MBOO_RS04190 or MBOO_RS04760

7. 2,5-diamino-6-(5-phospho-D-ribitylamino)pyrimidin-4(3H)-one:NAD+ 1'-oxidoreductase, EC 1.1.1.302
   H(+) + NADH(2-) + 2,5-diamino-4-hydroxy-6-(5-phosphonatoribosylamino)pyrimidine(3-) <=> 2,5-diamino-6-(1-D-ribitylamino)pyrimidin-4(3H)-one 5'-phosphate + NAD(+)  (intracellular)
   Genes: MBOO_RS04190 or MBOO_RS04760

8. FMNH2:NAD+ oxidoreductase, EC 1.5.1.-, 1.5.1.29, 1.5.1.39, 1.5.1.41, 1.5.1.42
   2 H(+) + NADH(2-) + flavin mononucleotide <=> FMNH2 + NAD(+)  (intracellular)
   Genes: MetaCyc_GH2T_1568_MONOMER

9. FMNH2:NADP+ oxidoreductase, EC 1.5.1.-, 1.5.1.29, 1.5.1.38, 1.5.1.39
   2 H(+) + flavin mononucleotide + NADPH <=> FMNH2 + NADP(+)  (intracellular)
   Genes: MetaCyc_GH2T_17_MONOMER or MetaCyc_GH2T_18_MONOMER or MetaCyc_GH2T_76_MONOMER or MetaCyc_GH2T_77_MONOMER or MetaCyc_GH2T_80_MONOMER or MetaCyc_GH2T_412_MONOMER or MetaCyc_GH2T_662_MONOMER or MetaCyc_GH2T_968_MONOMER or MetaCyc_GH2T_974_MONOMER or MetaCyc_GH2T_1263_MONOMER or MetaCyc_GH2T_1495_MONOMER or MetaCyc_GH2T_1496_MONOMER or MetaCyc_GH2T_2313_MONOMER or MetaCyc_GH2T_2332_MONOMER

10. D-ribulose 5-phosphate formate-lyase (L-3,4-dihydroxybutan-2-one 4-phosphate-forming), EC 4.1.99.12
   H(+) + 1-deoxy-L-glycero-tetrulose 4-phosphate + formate <=> D-ribulose 5-phosphate(2-)  (intracellular)
   Genes: ribB or MetaCyc_GH2T_162_MONOMER

11. ATP:riboflavin 5'-phosphotransferase, EC 2.7.1.26
   H(+) + flavin mononucleotide + ADP <=> riboflavin + ATP  (intracellular)
   Genes: MBOO_RS00815

12. ATP:FMN adenylyltransferase, EC 2.7.7.2
   H(+) + ATP + flavin mononucleotide <=> diphosphate(3-) + FAD  (intracellular)
   Genes: MBOO_RS01055 or MetaCyc_GH2T_211_MONOMER

13. GTP 7,8-8,9-dihydrolase (diphosphate-forming), EC 3.5.4.25
   3 H2O + GTP <=> 2 H(+) + diphosphate(3-) + formate + 2,5-diamino-4-hydroxy-6-(5-phosphonatoribosylamino)pyrimidine(3-)  (intracellular)
   Genes: MetaCyc_GH2T_484_MONOMER

14. 2-amino-5-formylamino-6-(5-phospho-D-ribosylamino)pyrimidin-4(3H)-one amidohydrolase, EC 3.5.1.102
   H2O + 2-amino-5-formylamino-6-(1-D-ribosylamino)pyrimidin-4(3H)-one 5'-phosphate <=> H(+) + formate + 2,5-diamino-4-hydroxy-6-(5-phosphonatoribosylamino)pyrimidine(3-)  (intracellular)

15. GTP 8,9-hydrolase (phosphate-forming), EC 3.5.4.29
   3 H2O + GTP <=> 2 H(+) + 2-amino-5-formylamino-6-(1-D-ribosylamino)pyrimidin-4(3H)-one 5'-phosphate + 2 phosphate  (intracellular)
   Genes: MetaCyc_GH2T_484_MONOMER

Subsystem: Riboflavin metabolism